GCA_025147325.1 (dienerlab/2026_strain_course): glutathione-glutaredoxin redox reactions
Organism: an organism or community that the file does not name
3 reactions.

1. Glutathione:protein-disulfide oxidoreductase, EC 1.8.4.2
   2 GSH + Insulin ⇌ Oxidized glutathione + Insulin dithiol  (cytosol)

2. Glutathione:protein-disulfide oxidoreductase, EC 1.8.4.2
   Oxidized glutathione + Protein dithiol ⇌ 2 GSH + Protein disulfide  (cytosol)
   KEGG R03915; MetaNetX MNXR100445

3. glutaredoxin reductase, EC 1.8.4.2
   2 GSH + glutaredoxin (oxidized) ⇌ Oxidized glutathione + glutaredoxin (reduced)  (cytosol)